1218108.3 (emmamglass/ProbioticsAndWomensHealth): Valine, leucine and isoleucine degradation
Organism: Empedobacter brevis NBRC 14943 = ATCC 43319
16 reactions and 23 genes.
The model file names no subsystems; reactions are grouped by the subsystem or pathway that their identifiers have in BiGG, VMH, KEGG or MetaCyc, so a group may be only a fragment of its pathway.
Identifiers like ebv:F0358_00445 are KEGG genes, often of other species, which seem to stand in for this genome's matching genes.

1. Methylmalonyl-Coa Epimerase, EC 5.1.99.1
   L-methylmalonyl-CoA <=> D-methylmalonyl-CoA  (cytosol)
   Genes: ebv:F0358_00445

2. (S)-Methylmalonate semialdehyde:NAD+ oxidoreductase, EC 1.2.1.3
   3-Oxo-2-methylpropanoate + H2O + NAD <=> Methylmalonate + NADH + 2 H+  (cytosol)
   Genes: elb:VO54_01072 or sld:T261_0279 or ebv:F0358_13815 or ebv:F0358_11790 or chk:D4L85_31480

3. (R)-Methylmalonyl-Coa Coa-Carbonylmutase, EC 5.4.99.2
   L-methylmalonyl-CoA <=> Succinyl-CoA  (cytosol)
   Genes: ebv:F0358_16215 or pfla:Pflav_041560 or ebv:F0358_03770 or lis:LIL_20263

4. Methylglutaconyl-Coa Hydratase, EC 4.2.1.18
   HMG-CoA <=> 3-Methylglutaconyl-CoA + H2O  (cytosol)
   Genes: ebv:F0358_13520

5. Acetyl-Coa C-Acyltransferase, EC 2.3.1.16, 2.3.1.9
   2-Methylacetoacetyl-CoA + CoA <=> Propionyl-CoA + Acetyl-CoA  (cytosol)
   Genes: ebv:F0358_01175 or hyp:A0257_01560

6. L-Valine:NAD+ oxidoreductase(deaminating), EC 1.4.1.-, 1.4.1.23, 1.4.1.9
   L-Valine + H2O + NAD <=> NADH + NH3 + H+ + 3-Methyl-2-oxobutanoate  (cytosol)
   Genes: ebv:F0358_15525

7. 3-methyl-2-oxobutanoate dehydrogenase, EC 1.2.4.4
   TPP + H+ + 3-Methyl-2-oxobutanoate <=> CO2 + 2-Methyl-1-hydroxypropyl-TPP  (cytosol)
   Genes: ock:EXM22_01115 or sfc:Spiaf_2502 or rar:RIA_1891 or sta:STHERM_c19760 or ebv:F0358_13590

8. 3-methyl-2-oxobutanoate dehydrogenase, 2-Methyl-1-hydroxypropyl-ThPP transforming, EC 1.2.4.4
   2-Methyl-1-hydroxypropyl-TPP + Lipoamide <=> TPP + S-(2-Methylpropionyl)-dihydrolipoamide  (cytosol)
   Genes: ock:EXM22_01115 or sfc:Spiaf_2502 or rar:RIA_1891 or sta:STHERM_c19760 or ebv:F0358_13590

9. 3-methyl-2-oxobutanoate dehydrogenase, 4-Methyl-2-oxopentanoate transforming, EC 1.2.4.4
   TPP + 4MOP + H+ <=> 3-Methyl-1-hydroxybutyl-TPP + CO2  (cytosol)
   Genes: ock:EXM22_01115 or sfc:Spiaf_2502 or rar:RIA_1891 or sta:STHERM_c19760 or ebv:F0358_13590

10. 3-methyl-2-oxobutanoate dehydrogenase, 3-Methyl-2-oxopentanoate transforming, EC 1.2.4.4
   3MOP + TPP + H+ <=> 2-Methyl-1-hydroxybutyl-TPP + CO2  (cytosol)
   Genes: ock:EXM22_01115 or sfc:Spiaf_2502 or rar:RIA_1891 or sta:STHERM_c19760 or ebv:F0358_13590

11. Valine Transaminase, EC 2.6.1.42, 2.6.1.6
   2-Oxoglutarate + L-Valine <=> L-Glutamate + 3-Methyl-2-oxobutanoate  (cytosol)
   Genes: ebv:F0358_01600 or ebv:F0358_14555

12. Isoleucine Transaminase, EC 2.6.1.42
   2-Oxoglutarate + L-Isoleucine <=> L-Glutamate + 3MOP  (cytosol)
   Genes: ebv:F0358_01600 or ebv:F0358_14555

13. BRANCHED-CHAINAMINOTRANSFERLEU-RXN, EC 2.6.1.42, 2.6.1.6, 2.6.1.67
   2-Oxoglutarate + L-Leucine <=> L-Glutamate + 4MOP  (cytosol)
   Genes: ebv:F0358_01600 or ebv:F0358_14555

14. L-leucine:NAD+ oxidoreductase(deaminating), EC 1.4.1.9
   L-Leucine + H2O + NAD <=> 4MOP + NADH + NH3 + H+  (cytosol)
   Genes: ebv:F0358_15525

15. 3-Hydroxy-2-methylpropanoate:NAD+ oxidoreductase, EC 1.1.1.31, 1.1.1.35
   (2R)-3-hydroxy-2-methylpropanoate + NAD <=> (2S)-2-methyl-3-oxopropanoate + NADH + H+  (cytosol)
   Genes: agg:C1N71_08175

16. Beta-Methylcrotonyl-Coa Carboxylase, EC 6.4.1.4
   ATP + H2CO3 + Dimethylacryloyl-CoA => ADP + Phosphate + H+ + 3-Methylglutaconyl-CoA  (cytosol)
   Genes: ebv:F0358_02130